One subsystem of 374930.9 (emmamglass/PATHGENN), a genome-scale metabolic model of Haemophilus influenzae PittEE: 15 reactions and 11 genes.
The model file names no subsystems; reactions are grouped by the subsystem or pathway that their identifiers have in BiGG, VMH, KEGG or MetaCyc, so a group may be only a fragment of its pathway.
The model names genes by KEGG entries, such as hip:CGSHiEE_07750. These are probably homologs, not this organism's own genes.

reaction | equation | compartment | EC | gene rule | PMID
5-Formyltetrahydrofolate Cyclo-Ligase | 5-Formyltetrahydrofolate + ATP → ADP + Phosphate + 5-10-Methenyltetrahydrofolate | cytosol | 6.3.3.2 | hip:CGSHiEE_07750 | -
N2-Formyl-N1-(5-phospho-D-ribosyl)glycinamide formyltransferase | Tetrahydrofolate + N-Formyl-GAR + 2 H+ ⇌ 5-10-Methenyltetrahydrofolate + GAR + H2O | cytosol | 2.1.2.2 | hip:CGSHiEE_04720 | -
Methenyltetrahydrofolate Cyclohydrolase | H+ + 10-Formyltetrahydrofolate ⇌ H2O + 5-10-Methenyltetrahydrofolate | cytosol | 3.5.4.9 | hin:HI0609 | -
Methylenetetrahydrofolate Dehydrogenase (Nadp+) | NADPH + 5-10-Methenyltetrahydrofolate ⇌ NADP + 5-10-Methylenetetrahydrofolate | cytosol | 1.5.1.5 | hin:HI0609 | -
5-Methyltetrahydrofolate:Nad+ Oxidoreductase | NADH + H+ + 5-10-Methylenetetrahydrofolate ⇌ 5-Methyltetrahydrofolate + NAD | cytosol | 1.5.1.20 | hip:CGSHiEE_04820 | -
5,10-methylenetetrahydrofolate reductase (FADH)-(NADP) | NADPH + H+ + 5-10-Methylenetetrahydrofolate ⇌ NADP + 5-Methyltetrahydrofolate | cytosol | 1.5.1.20 | hip:CGSHiEE_04820 | -
RXN-6321 | H+ + 5-Formyltetrahydrofolate → H2O + 5-10-Methenyltetrahydrofolate | cytosol | 2.1.2.10 | bsed:DN745_17140 | -
10-Formyltetrahydrofolate:L-methionyl-tRNA N-formyltransferase | L-Methionyl-tRNA + 10-Formyltetrahydrofolate ⇌ N-Formylmethionyl-tRNA + H+ + Tetrahydrofolate | cytosol | 2.1.2.9 | hip:CGSHiEE_09115 or haxi:HAALTHF_00280n or eat:EAT1b_2867 | -
Formate--Tetrahydrofolate Ligase | ATP + Formate + Tetrahydrofolate ⇌ ADP + Phosphate + 10-Formyltetrahydrofolate | cytosol | 6.3.4.3 | asac:ATHSA_0965 | -
5,6,7,8-Tetrahydrofolate:Nadp+ Oxidoreductase | Folate + 2 NADPH + 2 H+ ⇌ 2 NADP + Tetrahydrofolate | cytosol | 1.5.1.3 | this:HZT40_08735 or hip:CGSHiEE_07515 | -
5,6,7,8-tetrahydrofolate:NADP+ oxidoreductase | NADP + Tetrahydrofolate ⇌ NADPH + H+ + Dihydrofolate | cytosol | 1.5.1.3 | this:HZT40_08735 or hip:CGSHiEE_07515 | -
Dihydrofolate:NAD+ oxidoreductase | NAD + Dihydrofolate ⇌ NADH + H+ + Folate | cytosol | 1.5.1.3 | this:HZT40_08735 or hip:CGSHiEE_07515 | -
5,6,7,8-Tetrahydrofolate:NAD+ oxidoreductase | 2 NAD + Tetrahydrofolate ⇌ 2 NADH + 2 H+ + Folate | cytosol | 1.5.1.3 | this:HZT40_08735 or hip:CGSHiEE_07515 | -
Dihydrofolate:NADP+ oxidoreductase | NADP + Dihydrofolate ⇌ NADPH + H+ + Folate | cytosol | 1.5.1.3 | this:HZT40_08735 or hip:CGSHiEE_07515 | -
5,6,7,8-Tetrahydrofolate:NAD+ oxidoreductase | NADH + H+ + Dihydrofolate ⇌ NAD + Tetrahydrofolate | cytosol | 1.5.1.3 | this:HZT40_08735 or hip:CGSHiEE_07515 | -

Subsystem: One carbon pool by folate